Pantothenate and CoA biosynthesis in Cellulophaga baltica 18
Subsystem of KBase model GCF_000468615.2, a genome-scale metabolic model of Cellulophaga baltica 18. It holds 11 reactions and 9 genes.
The model file names no subsystems; reactions are grouped by the subsystem or pathway that their identifiers have in BiGG, VMH, KEGG or MetaCyc, so a group may be only a fragment of its pathway.

- H2O + ACP <-> 2 H+ + Phosphopantetheine + apo-ACP in the cytosol. [Acyl-carrier-protein] 4'-pantetheine-phosphohydrolase (EC 3.1.4.14), encoded by M666_RS15500. KEGG R01623.
- ATP + Phosphopantetheine <-> PPi + Dephospho-CoA in the cytosol. ATP:pantetheine-4'-phosphate adenylyltransferase (EC 2.7.7.3), encoded by coaD [M666_RS08995]. KEGG R03035.
- ATP + Dephospho-CoA -> ADP + CoA + H+ in the cytosol. ATP:dephospho-CoA 3'-phosphotransferase (EC 2.7.1.24), encoded by coaE [M666_RS17635]. KEGG R00130.
- ATP + PAN <-> ADP + H+ + 4-phosphopantothenate in the cytosol. ATP:pantothenate 4'-phosphotransferase (EC 2.7.1.33), encoded by M666_RS02485. KEGG R03018.
- CTP + L-Cysteine + 4-phosphopantothenate -> PPi + CMP + 2 H+ + (R)-4'-Phosphopantothenoyl-L-cysteine in the cytosol. (R)-4'-Phosphopantothenate:L-cysteine ligase (EC 6.3.2.5), encoded by coaBC [M666_RS17665]. KEGG R04231.
- H+ + (R)-4'-Phosphopantothenoyl-L-cysteine -> CO2 + Phosphopantetheine in the cytosol. N-[(R)-4'-Phosphopantothenoyl]-L-cysteine carboxy-lyase (EC 4.1.1.36), encoded by coaBC [M666_RS17665]. KEGG R03269.
- ATP + L-Cysteine + 4-phosphopantothenate -> PPi + AMP + 2 H+ + (R)-4'-Phosphopantothenoyl-L-cysteine in the cytosol. (R)-4'-Phosphopantothenate:L-cysteine ligase (EC 6.3.2.5, 6.3.2.51), encoded by coaBC [M666_RS17665]. KEGG R04230.
- NADP + Pantoate <-> NADPH + H+ + 2-Dehydropantoate in the cytosol. (R)-Pantoate:NADP+ 2-oxidoreductase (EC 1.1.1.169), encoded by ilvC [M666_RS14930] or M666_RS05105. KEGG R02472.
- H2O + 3-Methyl-2-oxobutanoate + 5-10-Methylenetetrahydrofolate <-> Tetrahydrofolate + 2-Dehydropantoate in the cytosol. 5,10-Methylenetetrahydrofolate:3-methyl-2-oxobutanoate hydroxymethyltransferase (EC 2.1.2.11), encoded by panB [M666_RS13610]. KEGG R01226.
- NADPH + H+ + ALCTT <-> NADP + 2,3-Dihydroxy-isovalerate in the cytosol. 2,3-Dihydroxy-3-methylbutanoate:NADP+ oxidoreductase (isomerizing) (EC 1.1.1.86), encoded by ilvC [M666_RS14930]. KEGG R03051.
- 2,3-Dihydroxy-isovalerate -> H2O + 3-Methyl-2-oxobutanoate in the cytosol. 2,3-Dihydroxy-3-methylbutanoate hydro-lyase (EC 4.2.1.9), encoded by ilvD [M666_RS14910]. KEGG R01209.